Propanoate metabolism in Francisella tularensis subsp. tularensis
Subsystem of 119856.8 (emmamglass/PATHGENN), a genome-scale metabolic model of Francisella tularensis subsp. tularensis. It holds 5 reactions and 6 genes.
The model file names no subsystems; reactions are grouped by the subsystem or pathway that their identifiers have in BiGG, VMH, KEGG or MetaCyc, so a group may be only a fragment of its pathway.
The model names genes by KEGG entries, such as ftd:AS84_1437. These are probably homologs, not this organism's own genes.

1. 1-Aminocyclopropane-1-Carboxylate Deaminase, EC 3.5.99.7, 4.1.99.4-
   H2O + 1-Aminocyclopropane-1-carboxylate <=> NH3 + 2-Oxobutyrate  (cytosol)
   Genes: ftd:AS84_1437

2. ATP:propanoate adenyltransferase, EC 6.2.1.1, 6.2.1.17
   Propionate + ATP => Propionyladenylate + PPi  (cytosol)
   Genes: tts:Ththe16_1264 or ftn:FTN_0730

3. Propionyladenylate:Coa Propionyltransferase, EC 6.2.1.1, 6.2.1.17
   CoA + Propionyladenylate <=> AMP + H+ + Propionyl-CoA  (cytosol)
   Genes: tts:Ththe16_1264 or ftn:FTN_0730

4. R02528, EC 1.1.1.-
   NADPH + H+ + 2-Oxopropanal <=> Acetol + NADP  (cytosol)
   Genes: fty:CH70_958

5. ATP:propanoate phosphotransferase, EC 2.7.2.1, 2.7.2.15
   ATP + Propionate <=> Propionyl phosphate + ADP  (cytosol)
   Genes: ftd:AS84_589 or achr:C2U31_11105